P2_D4 (Mvgnu/glyclact): Amino acid metabolism: Valine, Leucine and Isoleucine biosynthesis
Organism: an organism or community that the file does not name
3 reactions and 1 gene.
The model file names no subsystems; reactions are grouped by the subsystem or pathway that their identifiers have in BiGG, VMH, KEGG or MetaCyc, so a group may be only a fragment of its pathway.

1. Acetolactate synthase (step 2)
   2-(alpha-Hydroxyethyl)thiamine diphosphate + Pyruvate -> (S)-2-Acetolactate + Thiamine diphosphate  (cytosol)
   Genes: EOLJMFIJ_00360

2. Ketol-acid reductoisomerase
   (S)-2-Aceto-2-hydroxybutanoate -> (R)-3-Hydroxy-3-methyl-2-oxopentanoate  (cytosol)

3. Ketol-acid reductoisomerase, (R)-2,3-Dihydroxy-3-methylpentanoate forming
   (R)-3-Hydroxy-3-methyl-2-oxopentanoate + H+ + NADPH -> (R)-2,3-Dihydroxy-3-methylpentanoate + NADP+  (cytosol)